Methionine and cysteine metabolism in Streptococcus mitis SK321
Subsystem of AGORA2 Streptococcus mitis SK321, a genome-scale metabolic model of Streptococcus mitis SK321, version 2.01. It holds 25 reactions and 30 genes.

reaction | equation | compartment | EC | gene rule | PMID
5MTHCYST: Methyltransferase | 5 Methyltetrahydropteroyltri L glutamate + S-Adenosyl-L-homocysteine + H+ <-> S-Adenosyl-L-methionine + Tetrahydropteroyltri L glutamate | cytosol | 2.1.1.- | SMSK321_RS03430 | -
AMTH3A3CPT: S-adenosyl-L-methionine:S-adenosyl-L-methionine 3-amino-3-carboxypropyltransferase | 3 S-Adenosyl-L-methionine <-> 3 5-Methylthioadenosine + 4 H+ + Nicotianamine | cytosol | - | SMSK321_RS10525 | -
AHC: Adenosylhomocysteinase | S-Adenosyl-L-homocysteine + H2O <-> Adenosine + L-homocysteine | cytosol | 3.3.1.1 | WP_000844695.1 or WP_000158737.1 or SMSK321_RS03300 | -
AHSERL3: O-Acetyl-L-homoserine acetate-lyase | O-Acetyl-L-homoserine + Reduced thioredoxin + thiosulfate(2-) <-> Acetate + H+ + L-homocysteine + Sulfite + Oxidized thioredoxin | cytosol | 2.5.1.49 | SMSK321_RS05935 | -
CYSS3r: cysteine synthase (Thiosulfate) | O-Acetyl-L-serine + Reduced thioredoxin + thiosulfate(2-) <-> Acetate + L-cysteine + H+ + Sulfite + Oxidized thioredoxin | cytosol | 2.5.1.47 | SMSK321_RS10525 | -
CYSDS: Cysteine Desulfhydrase | L-cysteine + H2O -> Hydrogen sulfide + Ammonium + Pyruvate | cytosol | 4.4.1.1 | SMSK321_RS04035 | -
AHSERL2: O-acetylhomoserine (thiol)-lyase | O-Acetyl-L-homoserine + Hydrogen sulfide -> Acetate + H+ + L-homocysteine | cytosol | 2.5.1.49 | 585202.3.620.peg | -
CYSTS: Cystathionine Beta-Synthase | L-homocysteine + L-serine -> L-cystathionine + H2O | cytosol | 4.2.1.22 | 585202.3.1659_5.peg | -
CYSTL: cystathionine b-lyase | L-cystathionine + H2O -> L-homocysteine + Ammonium + Pyruvate | cytosol | 4.4.1.8 | 585202.3.215_18.peg | -
METSr: 5-MethyltetrahydrofolateL-homocysteine S-methyltransferase | 5-Methyltetrahydrofolate + L-homocysteine <-> H+ + L-methionine + 5,6,7,8-Tetrahydrofolate | cytosol | 2.1.1.13 | - | -
METAT: Methionine Adenosyltransferase | ATP + H2O + L-methionine -> S-Adenosyl-L-methionine + phosphate + Diphosphate | cytosol | 2.5.1.6 | SMSK321_RS07325 | -
METSOXR1r: L-methionine-S-oxide reductase, reversible | L-Methionine Sulfoxide + Reduced thioredoxin <-> H2O + L-methionine + Oxidized thioredoxin | cytosol | 1.8.4.13, 1.8.4.14 | SMSK321_RS04250 or SMSK321_RS03955 | -
MTHPTGHM: 5 methyltetrahydropteroyltriglutamate homocysteine S methyltransferase | 5 Methyltetrahydropteroyltri L glutamate + L-homocysteine -> L-methionine + Tetrahydropteroyltri L glutamate | cytosol | 2.1.1.14 | 585202.3.80_18.peg | -
SLBSL: 3-sulfolactate bisulfite-lyase | 3-Sulfolactate <-> H+ + Pyruvate + Sulfite | cytosol | - | gloA or WP_001052640.1 or SMSK321_RS05000 | -
SHSL1r: O-succinylhomoserine lyase reversible | L-cysteine + O-Succinyl-L-homoserine <-> L-cystathionine + H+ + Succinate | cytosol | 4.2.99.9 | SMSK321_RS03865 or WP_000031942.1 | -
CYSS: cysteine synthase | O-Acetyl-L-serine + Hydrogen sulfide -> Acetate + L-cysteine + H+ | cytosol | 2.5.1.47 | 585202.3.1659_5.peg | -
METB1: O-Acetyl-L-homoserine succinate-lyase (adding cysteine) | O-Acetyl-L-homoserine + L-cysteine -> Acetate + L-cystathionine + H+ | cytosol | 2.5.1.48 | 585202.3.176.peg | -
SHSL2: O-succinylhomoserine lyase (H2S), irreversible | Hydrogen sulfide + O-Succinyl-L-homoserine -> H+ + L-homocysteine + Succinate | cytosol | 4.2.99.9 | SMSK321_RS05935 | -
AHCYSNS_r: S-adenosylhomocysteine nucleosidase reversible | S-Adenosyl-L-homocysteine + H2O <-> Adenine + S-Ribosyl-L-homocysteine | cytosol | 3.2.2.9 | SMSK321_RS06515 and SMSK321_RS06515 | -
RHCCE: S-ribosylhomocysteine cleavage enzyme | S-Ribosyl-L-homocysteine -> 4,5-dihydroxy-2,3-pentanedione + L-homocysteine | cytosol | 4.4.1.21 | SMSK321_RS11430 or WP_000032562.1 | -
HSST: homoserine O-succinyltransferase | L-homoserine + Succinyl-CoA -> CoA + O-Succinyl-L-homoserine | cytosol | 2.3.1.46 | 585202.3.123.peg | -
SHSL4: O-succinylhomoserine lyase (elimination) | H2O + O-Succinyl-L-homoserine -> 2-Oxobutanoate + H+ + Ammonium + Succinate | cytosol | - | WP_000031942.1 or SMSK321_RS03865 | -
MCLOR: 3-Mercaptolactate:NAD+ Oxidoreductase | 3-Mercaptolactate + NAD+ <-> H+ + 3-mercaptopyruvate + NADH | cytosol | 1.1.1.27 | SMSK321_RS05955 or WP_000204728.1 | -
SERATi: Serine acetyltransferase (EC 2.3.1.30) | Acetyl-CoA + L-serine -> O-Acetyl-L-serine + CoA | cytosol | 2.3.1.30 | 585202.3.1403_3.peg or 585202.3.83_1.peg | -
r0060: L-Serine Ammonia-Lyase Ec:4.3.1.17 | L-serine -> Ammonium + Pyruvate | cytosol | 4.3.1.17 | SMSK321_RS10165 and SMSK321_RS10170 | -

Genes: SMSK321_RS03430, WP_000844695.1, WP_000158737.1, SMSK321_RS03300, SMSK321_RS06515, 585202.3.620.peg, SMSK321_RS05935, SMSK321_RS10525, SMSK321_RS04035, 585202.3.1659_5.peg, 585202.3.215_18.peg, 585202.3.123.peg, SMSK321_RS05955, WP_000204728.1, SMSK321_RS07325, 585202.3.176.peg, SMSK321_RS04250, SMSK321_RS03955, 585202.3.80_18.peg, SMSK321_RS11430, WP_000032562.1, 585202.3.1403_3.peg, 585202.3.83_1.peg, SMSK321_RS03865, WP_000031942.1, gloA, WP_001052640.1, SMSK321_RS05000, SMSK321_RS10165, SMSK321_RS10170